Alanine, aspartate and glutamate metabolism in Clostridium botulinum B str. Eklund 17B (NRP)
Subsystem of KBase model GCF_000020165.1, a genome-scale metabolic model of Clostridium botulinum B str. Eklund 17B (NRP). It holds 12 reactions and 19 genes.
The model file names no subsystems; reactions are grouped by the subsystem or pathway that their identifiers have in BiGG, VMH, KEGG or MetaCyc, so a group may be only a fragment of its pathway.

1. L-Alanine:glyoxylate aminotransferase (rxn00272_c0), EC 2.6.1.44
   L-Alanine + Glyoxalate ⇌ Pyruvate + Glycine  (cytosol)
   Genes: CLL_RS34095

2. L-aspartate:L-glutamine amido-ligase (AMP-forming) (rxn00416_c0), EC 6.3.5.4
   H2O + ATP + L-Aspartate + L-Glutamine → PPi + AMP + L-Glutamate + 2 H+ + L-Asparagine  (cytosol)
   Genes: CLL_RS24345 and CLL_RS29815

3. L-glutamine:D-fructose-6-phosphate isomerase (deaminating) (rxn00555_c0), EC 2.6.1.16
   L-Glutamine + D-fructose-6-phosphate ⇌ L-Glutamate + D-Glucosamine phosphate  (cytosol)
   Genes: CLL_RS19240

4. L-Glutamate:ammonia ligase (ADP-forming) (rxn00187_c0), EC 6.3.1.2
   ATP + NH3 + L-Glutamate → ADP + Phosphate + L-Glutamine + H+  (cytosol)
   Genes: CLL_RS17935

5. L-Glutamine amidohydrolase (rxn00189_c0), EC 3.5.1.2, 3.5.1.38, 6.3.5.4
   H2O + L-Glutamine → NH3 + L-Glutamate  (cytosol)
   Genes: CLL_RS22860

6. L-Glutamate:NADP+ oxidoreductase (deaminating) (rxn00184_c0), EC 1.4.1.3, 1.4.1.4
   H2O + NADP + L-Glutamate ⇌ NADPH + NH3 + 2-Oxoglutarate + H+  (cytosol)
   Genes: CLL_RS21355

7. L-Aspartate:2-oxoglutarate aminotransferase (rxn00260_c0), EC 2.6.1.1
   2-Oxoglutarate + L-Aspartate ⇌ L-Glutamate + Oxaloacetate  (cytosol)
   Genes: CLL_RS33370 and CLL_RS31845 and CLL_RS21420

8. L-Glutamate:NADP+ oxidoreductase (transaminating) (rxn00085_c0), EC 1.4.1.13
   NADP + 2 L-Glutamate ⇌ NADPH + 2-Oxoglutarate + L-Glutamine + H+  (cytosol)
   Genes: CLL_RS32185 and CLL_RS32985 and CLL_RS22665 and CLL_RS20815 and CLL_RS22660

9. L-Asparagine amidohydrolase (rxn00342_c0), EC 3.5.1.1, 3.5.1.38
   H2O + L-Asparagine → NH3 + L-Aspartate  (cytosol)
   Genes: CLL_RS23435

10. L-Aspartate:ammonia ligase (AMP-forming) (rxn00340_c0), EC 6.3.1.1, 6.3.5.4
   ATP + NH3 + L-Aspartate → PPi + AMP + 2 H+ + L-Asparagine  (cytosol)
   Genes: CLL_RS29930

11. L-Citrulline:L-aspartate ligase (AMP-forming) (rxn01434_c0), EC 6.3.4.5
   ATP + L-Aspartate + Citrulline ⇌ PPi + AMP + 2 H+ + L-Argininosuccinate  (cytosol)
   Genes: CLL_RS32510

12. 2-(Nomega-L-arginino)succinate arginine-lyase (fumarate-forming) (rxn00802_c0), EC 4.3.2.1
   L-Argininosuccinate ⇌ L-Arginine + Fumarate  (cytosol)
   Genes: CLL_RS32515